De Novo Triacylglycerol Biosynthesis TG(20:4(5Z,8Z,11Z,14Z)/14:0/22:6(4Z,7Z,10Z,13Z,16Z,19Z)) (SMP0024728, PW025603)

Organism: Homo sapiens
Category: Metabolite Pathway / Metabolic

Description
A triglyceride (TG, triacylglycerol, TAG, or triacylglyceride) is an ester derived from glycerol and three fatty acids. Triglycerides are the main constituents of body fat in humans and other animals, as well as vegetable fat. They are also present in the blood to enable the bidirectional transference of adipose fat and blood glucose from the liver, and are a major component of human skin oils. (Wikipedia) De novo biosynthesis of triglycerides is also known as the phosphatidic acid pathway, and it is mainly associated with the liver and adipose tissue. All membrane-localized enzymes are coloured dark green in the image. First, dihydroxyacetone phosphate (or glycerone phosphate) from glycolysis is used by the cytosolic enzyme glycerol-3-phosphate dehydrogenase [NAD(+)] to synthesize sn-glycerol 3-phosphate. Second, the mitochondrial outer membrane enzyme glycerol-3-phosphate acyltransferase esterifies an acyl-group to the sn-1 position of sn-glycerol 3-phosphate to form 1-acyl-sn-glycerol 3-phosphate (lysophosphatidic acid or LPA). The next three steps are localized to the endoplasmic reticulum membrane. The enzyme 1-acyl-sn-glycerol-3-phosphate acyltransferase converts LPA into phosphatidic acid (1,2-diacyl-sn-glycerol 3-phosphate) by esterifying an acyl-group to the sn-2 position of the glycerol backbone. Next, magnesium-dependent phosphatidate phosphatase catalyzes the conversion of phosphatidic acid into diacylglycerol. Last, the enzyme diacylglycerol O-acyltransferase synthesizes triacylglycerol from diacylglycerol and a fatty acyl-CoA.

Reactions and transport
1. NADH + Dihydroxyacetone phosphate + Hydrogen Ion => NAD + Glycerol 3-phosphate; enzyme: Glycerol-3-phosphate dehydrogenase [NAD(+)], cytoplasmic (GPD1)
2. Arachidonyl-CoA + Glycerol 3-phosphate => Coenzyme A + LPA(20:4(5Z,8Z,11Z,14Z)/0:0); enzyme: Glycerol-3-phosphate acyltransferase 1, mitochondrial (GPAM)
3. LPA(20:4(5Z,8Z,11Z,14Z)/0:0) + Tetradecanoyl-CoA => Coenzyme A + PA(20:4(5Z,8Z,11Z,14Z)/14:0); enzyme: 1-acyl-sn-glycerol-3-phosphate acyltransferase alpha (AGPAT1)
4. Water + PA(20:4(5Z,8Z,11Z,14Z)/14:0) => DG(20:4(5Z,8Z,11Z,14Z)/14:0/0:0) + Phosphate; enzyme: Phosphatidate phosphatase LPIN1 (LPIN1)
5. DG(20:4(5Z,8Z,11Z,14Z)/14:0/0:0) + Docosahexaenoyl-CoA => Coenzyme A + TG(20:4(5Z,8Z,11Z,14Z)/14:0/22:6(4Z,7Z,10Z,13Z,16Z,19Z)); enzyme: Diacylglycerol O-acyltransferase 1 (DGAT1)

Linked pathways
Glycolysis via Dihydroxyacetone phosphate

Proteins
Glycerol-3-phosphate acyltransferase 1, mitochondrial (GPAM, Q9HCL2); Glycerol-3-phosphate dehydrogenase [NAD(+)], cytoplasmic (GPD1, P21695); 1-acyl-sn-glycerol-3-phosphate acyltransferase alpha (AGPAT1, Q99943); Diacylglycerol O-acyltransferase 1 (DGAT1, O75907); Phosphatidate phosphatase LPIN1 (LPIN1, Q14693)

Metabolites
Arachidonyl-CoA; Coenzyme A; DG(20:4(5Z,8Z,11Z,14Z)/14:0/0:0); Dihydroxyacetone phosphate; Docosahexaenoyl-CoA; Glycerol 3-phosphate; Hydrogen Ion; LPA(20:4(5Z,8Z,11Z,14Z)/0:0); NAD; NADH; PA(20:4(5Z,8Z,11Z,14Z)/14:0); Phosphate; TG(20:4(5Z,8Z,11Z,14Z)/14:0/22:6(4Z,7Z,10Z,13Z,16Z,19Z)); Tetradecanoyl-CoA; Water

References
PMID 18238778, PMID 21873652, PMID 16214399, PMID 8944226, PMID 24549054, PMID 7772607, PMID 14702039, PMID 17974005